One subsystem of Lactobacillus plantarum strain RI-189 (Tjmoutinho/Lactobacillus), a genome-scale metabolic model of Lactiplantibacillus plantarum: 18 reactions and 5 genes.
The model file names no subsystems; reactions are grouped by the subsystem or pathway that their identifiers have in BiGG, VMH, KEGG or MetaCyc, so a group may be only a fragment of its pathway.

1. Dodecanoyl-[acyl-carrier protein]:malonyl-CoA C-acyltransferase(decarboxylating, oxoacyl- and enoyl-reducing), EC 1.3.1.9, 2.3.1.86
   NADH + 2 H+ + (2E)-Dodecenoyl-[acp] -> NAD + Dodecanoyl-ACP  (cytosol)
   Genes: 1590_._362_._peg_._1968

2. dodecanoyl-[acyl-carrier-protein]:malonyl-[acyl-carrier-protein] C-acyltransferase (decarboxylating), EC 2.3.1.179, 2.3.1.180, 2.3.1.41
   Dodecanoyl-ACP + Malonyl-acyl-carrierprotein- -> CO2 + 3-oxotetradecanoyl-acp + ACP  (cytosol)
   Genes: (1590_._362_._peg_._1978 or 1590_._362_._peg_._784) and 1590_._362_._peg_._1974

3. [Acyl-carrier-protein] acetyltransferase
   CoA + H+ + hexadecanoyl-acp <-> Palmitoyl-CoA + ACP  (cytosol)
   Genes: 1590_._362_._peg_._1976

4. Malonyl-CoA:[acyl-carrier-protein] S-malonyltransferase, EC 2.3.1.39, 2.3.1.85, 2.3.1.86
   H+ + Malonyl-CoA + ACP <-> CoA + Malonyl-acyl-carrierprotein-  (cytosol)
   Genes: 1590_._362_._peg_._1976

5. butyryl-[acyl-carrier protein]:malonyl-[acyl-carrier-protein] C-acyltransferase (decarboxylating), EC 2.3.1.179, 2.3.1.180, 2.3.1.41
   Butyryl-ACP + Malonyl-acyl-carrierprotein- -> CO2 + 3-Oxohexanoyl-[acp] + ACP  (cytosol)
   Genes: (1590_._362_._peg_._1978 or 1590_._362_._peg_._784) and 1590_._362_._peg_._1974

6. acetyl-CoA:[acyl-carrier-protein] S-acetyltransferase, EC 2.3.1.179, 2.3.1.180, 2.3.1.38
   Acetyl-CoA + ACP <-> CoA + Acetyl-ACP  (cytosol)
   Genes: (1590_._362_._peg_._1978 or 1590_._362_._peg_._784) and 1590_._362_._peg_._1974

7. Acyl-[acyl-carrier-protein]:malonyl-[acyl-carrier-protein] C-acyltransferase (decarboxylating), EC 2.3.1.179, 2.3.1.180, 2.3.1.41
   Malonyl-acyl-carrierprotein- + Acetyl-ACP -> CO2 + Acetoacetyl-ACP + ACP  (cytosol)
   Genes: (1590_._362_._peg_._1978 or 1590_._362_._peg_._784) and 1590_._362_._peg_._1974

8. hexanoyl-[acyl-carrier protein]:malonyl-[acyl-carrier-protein] C-acyltransferase (decarboxylating), EC 2.3.1.179, 2.3.1.180, 2.3.1.41
   H+ + Hexanoyl-ACP + Malonyl-acyl-carrierprotein- -> CO2 + 3-oxooctanoyl-acp + ACP  (cytosol)
   Genes: (1590_._362_._peg_._1978 or 1590_._362_._peg_._784) and 1590_._362_._peg_._1974

9. Decanoyl-[acyl-carrier protein]:malonyl-[acyl-carrier-protein] C-acyltransferase (decarboxylating), EC 2.3.1.179, 2.3.1.180, 2.3.1.41
   Decanoyl-ACP + Malonyl-acyl-carrierprotein- -> CO2 + 3-oxododecanoyl-acp + ACP  (cytosol)
   Genes: (1590_._362_._peg_._1978 or 1590_._362_._peg_._784) and 1590_._362_._peg_._1974

10. Tetradecanoyl-[acyl-carrier protein]:malonyl-[acyl-carrier-protein] C-acyltransferase (decarboxylating), EC 2.3.1.179, 2.3.1.180, 2.3.1.41
   Myristoyl-ACP + Malonyl-acyl-carrierprotein- -> CO2 + 3-oxohexadecanoyl-acp + ACP  (cytosol)
   Genes: (1590_._362_._peg_._1978 or 1590_._362_._peg_._784) and 1590_._362_._peg_._1974

11. Octanoyl-[acyl-carrier protein]:malonyl-[acyl-carrier-protein] C-acyltransferase (decarboxylating), EC 2.3.1.179, 2.3.1.180, 2.3.1.41
   Octanoyl-ACP + Malonyl-acyl-carrierprotein- -> CO2 + 3-oxodecanoyl-acp + ACP  (cytosol)
   Genes: (1590_._362_._peg_._1978 or 1590_._362_._peg_._784) and 1590_._362_._peg_._1974

12. Decanoyl-[acyl-carrier protein]:malonyl-CoA C-acyltransferase(decarboxylating, oxoacyl- and enoyl-reducing), EC 1.3.1.9, 2.3.1.86
   NADH + 2 H+ + (2E)-Decenoyl-[acp] -> NAD + Decanoyl-ACP  (cytosol)
   Genes: 1590_._362_._peg_._1968

13. Butyryl-[acyl-carrier protein]:malonyl-CoA C-acyltransferase(decarboxylating, oxoacyl- and enoyl-reducing), EC 1.3.1.9, 2.3.1.86
   NADH + 2 H+ + But-2-enoyl-[acyl-carrier protein] -> NAD + Butyryl-ACP  (cytosol)
   Genes: 1590_._362_._peg_._1968

14. rxn07579, EC 1.3.1.-, 1.3.1.9
   NADH + H+ + (2E)-Octadecenoyl-[acp] <-> NAD + Stearoyl-[acyl-carrier protein]  (cytosol)
   Genes: 1590_._362_._peg_._1968

15. Octanoyl-[acyl-carrier protein]:malonyl-CoA C-acyltransferase(decarboxylating, oxoacyl- and enoyl-reducing), EC 1.3.1.9, 2.3.1.86
   NADH + H+ + (2E)-Octenoyl-[acp] -> NAD + Octanoyl-ACP  (cytosol)
   Genes: 1590_._362_._peg_._1968

16. Hexadecanoyl-[acyl-carrier protein]:malonyl-CoA C-acyltransferase(decarboxylating, oxoacyl- and enoyl-reducing), EC 1.3.1.9, 2.3.1.86
   NADH + H+ + (2E)-Hexadecenoyl-[acp] -> NAD + hexadecanoyl-acp  (cytosol)
   Genes: 1590_._362_._peg_._1968

17. Tetradecanoyl-[acyl-carrier protein]:malonyl-CoA C-acyltransferase(decarboxylating, oxoacyl- and enoyl-reducing), EC 1.3.1.9, 2.3.1.86
   NADH + 2 H+ + (2E)-Tetradecenoyl-[acp] -> NAD + Myristoyl-ACP  (cytosol)
   Genes: 1590_._362_._peg_._1968

18. Hexanoyl-[acyl-carrier protein]:malonyl-CoA C-acyltransferase(decarboxylating, oxoacyl- and enoyl-reducing), EC 1.3.1.9, 2.3.1.86
   NADH + H+ + (2E)-Hexenoyl-[acp] -> NAD + Hexanoyl-ACP  (cytosol)
   Genes: 1590_._362_._peg_._1968

Genes: 1590_._362_._peg_._1978, 1590_._362_._peg_._784, 1590_._362_._peg_._1974, 1590_._362_._peg_._1968, 1590_._362_._peg_._1976

Subsystem: Fatty acid biosynthesis